Others in Synechocystis sp. PCC 6803
Subsystem of iJN678 (SBRG/bigg_models_data), a genome-scale metabolic model of Synechocystis sp. PCC 6803. It holds 7 reactions and 2 genes.

1. beta-Aminopropion aldehyde_NAD+ oxidoreductase (BAMPPALDOX), EC 1.2.1.3
   NAD+ + H2O + beta-Aminopropion aldehyde => 2 H+ + NADH + beta-Alanine  (cytosplasm)
   Genes: slr0091

2. lacaldehyde reductase (S-propane-1,2-diol forming) (LCARS), EC 1.1.1.77
   H+ + NADH + L-Lactaldehyde <=> NAD+ + (S)-Propane-1,2-diol  (cytosplasm)
   Genes: slr0091

3. L-glutamate 5-semialdehyde dehydratase (spontaneous) (G5SADs)
   L-Glutamate 5-semialdehyde => H+ + H2O + 1-Pyrroline-5-carboxylate  (cytosplasm)

4. cystathionine b-lyase (CYSTL), EC 4.4.1.18
   H2O + L-Cystathionine => Pyruvate + L-Homocysteine + Ammonium  (cytosplasm)

5. 2-Oxo-4-methyl-3-carboxypentanoate decarboxylation (OMCDC), EC 2.2.1.6
   H+ + 3-Carboxy-4-methyl-2-oxopentanoate => CO2 + 4-Methyl-2-oxopentanoate  (cytosplasm)

6. Glycolaldehyde dehydrogenase (GCALDD), EC 1.2.1.47
   NAD+ + H2O + Glycolaldehyde => 2 H+ + NADH + Glycolate  (cytosplasm)
   Genes: slr0091

7. ferredoxin_thioredoxin reductase (FTR), EC 1.18.-.-
   2 H+ + 2 Reduced ferredoxin + Oxidized thioredoxin => 2 Oxidized ferredoxin + Reduced thioredoxin  (cytosplasm)
   Genes: sll0554